2702.153 (emmamglass/bacterialvaginosis_interactions): Glycerolipid metabolism
Organism: Gardnerella vaginalis
4 reactions and 6 genes.
The model file names no subsystems; reactions are grouped by the subsystem or pathway that their identifiers have in BiGG, VMH, KEGG or MetaCyc, so a group may be only a fragment of its pathway.
Gene identifiers with a prefix, such as ehl:EHLA_0222, appear to be sequence matches in KEGG and can belong to other species.

- Diglucosyl-diacylglycerol + Phosphatidylglycerol ⇌ Glycerophosphoglycoglycerolipid + 1,2-Diacyl-sn-glycerol in the cytosol. Phosphatidylglycerol:Membrane-Derived-Oligosaccharide-D-Glucose Glycerophosphotransferase (EC 2.7.8.20), encoded by ehl:EHLA_0222.
- UDP-glucose + 1,2-Diacyl-sn-glycerol ⇌ Glcbeta1->3acyl2Gro + UDP in the cytosol. UDPglucose:1,2-diacylglycerol 3-D-glucosyltransferase (EC 2.4.1.157, 2.4.1.336), encoded by gvg:HMPREF0421_20434.
- ATP + 1,2-Diacyl-sn-glycerol ⇌ ADP + H+ + 1,2-diacyl-sn-glycerol 3-phosphate in the cytosol. ATP:1,2-diacylglycerol 3-phosphotransferase (EC 2.7.1.107), encoded by bado:BBMN23_0398 or apr:Apre_0330.
- Glycerol-3-phosphate + H2O → Glycerol + Phosphate in the cytosol. Sn-Glycerol-3-Phosphate Phosphohydrolase (EC 3.1.3.21), encoded by gva:HMPREF0424_0678 or gom:D7316_01316.